One subsystem of Vibrio cholerae O395 (ModelSEED/ProjectNotebooks), a genome-scale metabolic model of Vibrio cholerae O395: 14 reactions and 10 genes.
The model file names no subsystems; reactions are grouped by the subsystem or pathway that their identifiers have in BiGG, VMH, KEGG or MetaCyc, so a group may be only a fragment of its pathway.

- H2O + GTP => Formamidopyrimidine nucleoside triphosphate in the cytosol. GTP 7,8-8,9-dihydrolase (EC 3.5.4.16), encoded by peg_485.
- Formamidopyrimidine nucleoside triphosphate + H2O <=> H+ + Formate + 2,5-Diaminopyrimidine nucleoside triphosphate in the cytosol. Formamidopyrimidine nucleoside triphosphate 7,8-8,9-dihydrolase (EC 3.5.4.16), encoded by peg_485.
- 2,5-Diaminopyrimidine nucleoside triphosphate <=> 2,5-Diamino-6-(5'-triphosphoryl-3',4'-trihydroxy-2'-oxopentyl)- amino-4-oxopyrimidine in the cytosol. GTP 7,8-8,9-dihydrolase (EC 3.5.4.16), encoded by peg_485.
- 2,5-Diamino-6-(5'-triphosphoryl-3',4'-trihydroxy-2'-oxopentyl)- amino-4-oxopyrimidine => 7,8-Dihydroneopterin 3'-triphosphate + H2O in the cytosol. 2-Amino-4-hydroxy-6-(erythro-1,2,3-trihydroxypropyl) (EC 3.5.4.16), encoded by peg_485.
- 7,8-Dihydroneopterin 3'-triphosphate + 3 H2O => 3 H+ + Dihydroneopterin + 3 Phosphate in the cytosol. 2-Amino-4-hydroxy-6-(erythro-1,2,3-trihydroxypropyl) (EC 3.1.3.1), encoded by GAP.
- Dihydroneopterin <=> 6-hydroxymethyl dihydropterin + Glycolaldehyde in the cytosol. 2-Amino-4-hydroxy-6-(D-erythro-1,2,3-trihydroxypropyl)-7,8- (EC 4.1.2.25), encoded by peg_911.
- 6-hydroxymethyl dihydropterin + ABEE <=> H2O + Dihydropteroate in the cytosol. 2-Amino-4-hydroxy-6-hydroxymethyl-7,8-dihydropteridine:4- (EC 2.5.1.15), encoded by peg_1011.
- L-Glutamate + Dihydropteroate + ATP => H+ + Dihydrofolate + ADP + Phosphate in the cytosol. 7,8-dihydropteroate:L-glutamate ligase (ADP-forming) (EC 6.3.2.12, 6.3.2.17), encoded by peg_1305.
- Chorismate + L-Glutamine <=> ADC + L-Glutamate in the cytosol. chorismate:L-glutamine aminotransferase (EC 2.6.1.85), encoded by peg_2778 or peg_1659 or peg_1548.
- Tetrahydrofolate + L-Glutamate + ATP => H+ + ADP + THF-L-glutamate + Phosphate in the cytosol. Tetrahydrofolate:L-glutamate gamma-ligase (ADP-forming) (EC 6.3.2.17), encoded by peg_1305.
- ADC => H+ + Pyruvate + ABEE in the cytosol. 4-amino-4-deoxychorismate pyruvate-lyase (EC 4.1.3.38), encoded by peg_2253.
- 2-Amino-4-hydroxy-6-hydroxymethyl-7-8-dihydropteridinediphosphate + ABEE => Dihydropteroate + PPi in the cytosol. 2-Amino-4-hydroxy-6-hydroxymethyl-7,8-dihydropteridine- (EC 2.5.1.15), encoded by peg_1011.
- NADH + H+ + Dihydrobiopterin <=> Tetrahydrobiopterin + NAD in the cytosol. NADH:6,7-dihydropteridine oxidoreductase (EC 1.5.1.34, 1.6.99.7), encoded by peg_503.
- H+ + Dihydrobiopterin + NADPH <=> Tetrahydrobiopterin + NADP in the cytosol. NADPH:6,7-dihydropteridine oxidoreductase (EC 1.5.1.34), encoded by peg_503.

Subsystem: Folate biosynthesis